# Aminobenzoate degradation - Aeromonas sp. CU5
KEGG pathway aem00627
Organism: Aeromonas sp. CU5 (Prokaryotes > Bacteria > other Gammaproteobacteria > Aeromonas)
Derived from the reference map by orthology, which does not show that the pathway is active here.
Class: Metabolism > Xenobiotics biodegradation and metabolism

Reactions
  Benzoyl phosphate => Benzoate. Benzoyl phosphate + H2O <=> Benzoate + Orthophosphate (R01421, EC 3.6.1.7). Catalysed by acylphosphatase: CK911_07070.
  Phenol => 4-Hydroxybenzoate. 4-Hydroxybenzoate <=> Phenol + CO2 (R01238, EC 4.1.1.61). Catalysed by flavin prenyltransferase: CK911_13195.
  Benzamide => Benzoate. Benzamide + H2O <=> Benzoate + Ammonia (R05590, EC 3.5.1.4). Catalysed by amidase: CK911_12930.

Compounds on the reference map, across all species
Catechol; Anthranilate; Phenol; 4-Hydroxybenzoate; Benzoate; 2,3-Dihydroxybenzoate; 3,4-Dihydroxybenzoate; Benzaldehyde; Aniline; p-Benzoquinone; Benzoyl-CoA; Hydroquinone; 4-Aminobenzoate; 3-Hydroxyanthranilate; 4-Hydroxybenzaldehyde; 4-Hydroxy-3-methoxy-benzaldehyde; 4-Nitrophenol; Crotonoyl-CoA; 1,2,3-Trihydroxybenzene; (S)-3-Hydroxybutanoyl-CoA; Gallate; o-Methoxyphenol; (R)-Mandelate; (S)-Mandelate; 2-Aminophenol; alpha-Oxo-benzeneacetic acid; Phloroglucinol; 2-Maleylacetate; 4-Nitrocatechol; Anthraniloyl-CoA; 4-Hydroxyaniline; Hydroxylaminobenzene; Phenolic phosphate; Benzene-1,2,4-triol; 4-Hydroxybenzoyl-CoA; (S)-4-Hydroxymandelate; 4-Nitrophenyl phosphate; 4-Hydroxyphenylglyoxylate; 2-Pyrone-4,6-dicarboxylate; 2-Aminomuconate semialdehyde; (1E)-4-Oxobut-1-ene-1,2,4-tricarboxylate; 4-Carboxy-2-hydroxymuconate semialdehyde; 2-Amino-5-oxocyclohex-1-enecarbonyl-CoA; 3-O-Methylgallate; Benzoyl phosphate; Vanillyl alcohol; 4-Aminobenzenesulfonate; Terephthalate; Parathion; Aminoparathion; Paraoxon; Diethylthiophosphoric acid; Diethylphosphoric acid; Vanillate; 4-Carboxy-4'-sulfoazobenzene; 4-Sulfocatechol; 3-Sulfomuconate; 4-Sulfolactone; Dihydrophloroglucinol; Nitrobenzene; Nitrosobenzene; 2-Hydroxy-1,4-benzoquinone; (R)-Mandelamide; 1,4-Cyclohexanedione; Benzonitrile; Benzamide; Syringic acid; 3-Nitrophenol; 3-Hydroxyaminophenol; Aminohydroquinone; Phenylboronic acid; o-Nitrobenzoate; o-Hydroxylaminobenzoate; Cyclopropanecarboxylate; Cyclopropanecarboxyl-CoA; 3-Hydroxy-5-oxohexanoate; 3-Hydroxy-5-oxohexanoyl-CoA; Thiobenzamide; Thiobenzamide S-oxide; Thiobenzamide S,S-dioxide; 5-Carboxyvanillic acid; 4-Carboxy-2-hydroxy-6-methoxy-6-oxohexa-2,4-dienoate; 5,5'-Dehydrodivanillate; 2,2',3-Trihydroxy-3'-methoxy-5,5'-dicarboxybiphenyl; 4-[2-(5-Carboxy-2-hydroxy-3-methoxyphenyl)-2-oxoethylidene]-2-hydroxy-2-pentenedioate; 4-Aminocatechol; 4-Nitrobenzoate; 4-Hydroxylaminobenzoate

Related pathways
  Benzoate degradation; Tryptophan metabolism
